bin_196 (David-Lee86/min-com-choc): phospholipases
Organism: an organism or community that the file does not name
5 reactions and 2 genes.

reaction | equation | compartment | EC | gene rule | PMID
Phosphatidylcholine cholinephosphohydrolase | a phosphatidylcholine + H2O -> a 1,2-diacyl-sn-glycerol + phosphocholine + H+ | cytosol | - | - | -
Phospholipase D | a phosphatidylcholine + H2O -> a phosphatidate + choline + H+ | cytosol | - | - | -
1-phosphatidyl-1D-myo-inositol-4,5-bisphosphate inositoltrisphosphohydrolase | a 1-phosphatidyl-1D-myo-inositol 4,5-bisphosphate + H2O -> a 1,2-diacyl-sn-glycerol + D-myo-inositol (1,4,5)-trisphosphate + H+ | cytosol | - | - | -
Lecithinase A | a phosphatidylcholine + H2O -> a 2-lysophosphatidylcholine + a fatty acid + H+ | cytosol | - | (bin_196_contig86_8364_8843_-) or (bin_196_contig86_7966_8298_-) | -
phosphatidylcholine 1-acylhydrolase | a phosphatidylcholine + H2O -> a 1-lysophosphatidylcholine + a fatty acid + H+ | cytosol | - | (bin_196_contig86_8364_8843_-) or (bin_196_contig86_7966_8298_-) | -

Genes: bin_196_contig86_8364_8843_-, bin_196_contig86_7966_8298_-